Organism: Homo sapiens
Category: Metabolic

Description
A triglyceride (TG, triacylglycerol, TAG, or triacylglyceride) is an ester derived from glycerol and three fatty acids. Triglycerides are the main constituents of body fat in humans and other animals, as well as vegetable fat. They are also present in the blood to enable the bidirectional transference of adipose fat and blood glucose from the liver, and are a major component of human skin oils. (Wikipedia) De novo biosynthesis of triglycerides is also known as the phosphatidic acid pathway, and it is mainly associated with the liver and adipose tissue. All membrane-localized enzymes are coloured dark green in the image. First, dihydroxyacetone phosphate (or glycerone phosphate) from glycolysis is used by the cytosolic enzyme glycerol-3-phosphate dehydrogenase [NAD(+)] to synthesize sn-glycerol 3-phosphate. Second, the mitochondrial outer membrane enzyme glycerol-3-phosphate acyltransferase esterifies an acyl-group to the sn-1 position of sn-glycerol 3-phosphate to form 1-acyl-sn-glycerol 3-phosphate (lysophosphatidic acid or LPA). The next three steps are localized to the endoplasmic reticulum membrane. The enzyme 1-acyl-sn-glycerol-3-phosphate acyltransferase converts LPA into phosphatidic acid (1,2-diacyl-sn-glycerol 3-phosphate) by esterifying an acyl-group to the sn-2 position of the glycerol backbone. Next, magnesium-dependent phosphatidate phosphatase catalyzes the conversion of phosphatidic acid into diacylglycerol. Last, the enzyme diacylglycerol O-acyltransferase synthesizes triacylglycerol from diacylglycerol and a fatty acyl-CoA.

Reactions and transport
1. NADH + Dihydroxyacetone phosphate + Hydrogen Ion => NAD + Glycerol 3-phosphate; enzyme: Glycerol-3-phosphate dehydrogenase [NAD(+)], cytoplasmic (GPD1)
2. Anteisoheneicosanoyl-CoA + Glycerol 3-phosphate => Coenzyme A + LPA(a-21:0/0:0); enzyme: Glycerol-3-phosphate acyltransferase 1, mitochondrial (GPAM)
3. Anteisotridecanoyl-CoA + LPA(a-21:0/0:0) => Coenzyme A + PA(a-21:0/a-13:0); enzyme: 1-acyl-sn-glycerol-3-phosphate acyltransferase alpha (AGPAT1)
4. PA(a-21:0/a-13:0) + Water => DG(a-21:0/a-13:0/0:0) + Phosphate; enzyme: Phosphatidate phosphatase LPIN1 (LPIN1)
5. DG(a-21:0/a-13:0/0:0) + Isononadecanoyl-CoA => Coenzyme A + TG(a-21:0/a-13:0/i-19:0); enzyme: Diacylglycerol O-acyltransferase 1 (DGAT1)

Linked pathways
Glycolysis via Dihydroxyacetone phosphate

Proteins
Glycerol-3-phosphate acyltransferase 1, mitochondrial (GPAM, Q9HCL2); Glycerol-3-phosphate dehydrogenase [NAD(+)], cytoplasmic (GPD1, P21695); 1-acyl-sn-glycerol-3-phosphate acyltransferase alpha (AGPAT1, Q99943); Diacylglycerol O-acyltransferase 1 (DGAT1, O75907); Phosphatidate phosphatase LPIN1 (LPIN1, Q14693)

Metabolites
Anteisoheneicosanoyl-CoA; Anteisotridecanoyl-CoA; Coenzyme A; DG(a-21:0/a-13:0/0:0); Dihydroxyacetone phosphate; Glycerol 3-phosphate; Hydrogen Ion; Isononadecanoyl-CoA; LPA(a-21:0/0:0); NAD; NADH; PA(a-21:0/a-13:0); Phosphate; TG(a-21:0/a-13:0/i-19:0); Water

References
PMID 18238778, PMID 21873652, PMID 16214399, PMID 8944226, PMID 24549054, PMID 7772607, PMID 14702039, PMID 17974005

Pathway: De Novo Triacylglycerol Biosynthesis TG(a-21:0/a-13:0/i-19:0) (SMP0038265, PW039169)